One subsystem of Recon2.2_FBC_gene_names_fixed (PhysiCelldFBA/dfba_sbml_models), a genome-scale metabolic model of an organism or community that the file does not name: 14 reactions and 2 genes.
The model file names no subsystems; reactions are grouped by the subsystem or pathway that their identifiers have in BiGG, VMH, KEGG or MetaCyc, so a group may be only a fragment of its pathway.

reaction | equation | compartment | EC | gene rule | PMID
RE1308 | calcidiol + H+ + NADPH(4-) + dioxygen → (23S)-23,25-dihydroxycalciol + H2O + NADP(3-) | cytoplasm | - | - | -
RE1309 | (23S)-23,25-dihydroxycalciol + H+ + NADH(2-) + dioxygen → (23S)-23,25,26-trihydroxycalciol + H2O + NAD(1-) | cytoplasm | - | - | -
RE1310 | (23S)-23,25,26-trihydroxycalciol + dioxygen → 25-hydroxyvitamin D3-26,23-lactol + hydrogen peroxide | cytoplasm | - | - | -
RE1311 | 25-hydroxyvitamin D3-26,23-lactol + dioxygen → 25-hydroxyvitamin D3-26,23-lactone + hydrogen peroxide | cytoplasm | - | - | -
RE1308 | calcidiol + H+ + NADPH(4-) + dioxygen → (23S)-23,25-dihydroxycalciol + H2O + NADP(3-) | mitochondrion | - | HGNC_2602 | -
RE1309 | (24R)-24,25-dihydroxycalciol + H+ + NADH(2-) + dioxygen → (23S)-23,25,26-trihydroxycalciol + H2O + NAD(1-) | mitochondrion | - | HGNC_2602 | -
RE1310 | (23S)-23,25,26-trihydroxycalciol + dioxygen → 25-hydroxyvitamin D3-26,23-lactol + hydrogen peroxide | mitochondrion | - | HGNC_2602 | -
RE1311 | 25-hydroxyvitamin D3-26,23-lactol + dioxygen → 25-hydroxyvitamin D3-26,23-lactone + hydrogen peroxide | mitochondrion | - | HGNC_2602 | -
RE2240 | calcidiol + H+ + NADPH(4-) + dioxygen → (24R)-24,25-dihydroxycalciol + H2O + NADP(3-) | cytoplasm | 1.14.13.126 | - | -
RE2975 | (1S)-1,25-dihydroxy-24-oxocalciol + H+ + NADPH(4-) + dioxygen → (1S)-1,23,25-trihydroxy-24-oxocalciol + H2O + NADP(3-) | cytoplasm | - | - | -
RE2975 | (1S)-1,25-dihydroxy-24-oxocalciol + H+ + NADPH(4-) + dioxygen → (1S)-1,23,25-trihydroxy-24-oxocalciol + H2O + NADP(3-) | mitochondrion | - | HGNC_2602 | -
RE3144 | 24,25,26,27-tetranor-23-oxo-hydroxyvitamin D3 + NADPH(4-) + dioxygen → 1alpha-hydroxy-23-carboxy-24,25,26,27-tetranorvitamin D3 + H2O + NADP(3-) | cytoplasm | - | - | -
RE3144 | 24,25,26,27-tetranor-23-oxo-hydroxyvitamin D3 + NADPH(4-) + dioxygen → 1alpha-hydroxy-23-carboxy-24,25,26,27-tetranorvitamin D3 + H2O + NADP(3-) | mitochondrion | - | HGNC_2602 | -
1-alpha hydroxylation of 25-hydroxy vitamin D | calcidiol + H+ + NADPH(4-) + dioxygen → calcitriol + H2O + NADP(3-) | cytoplasm | - | HGNC_2606 | -

Genes: HGNC_2602, HGNC_2606

Subsystem: VITAMIN D METABOLISM